One subsystem of 1655.52 (emmamglass/Bacterial_Pathogens_GENRE_Database), a genome-scale metabolic model of Actinomyces naeslundii: 6 reactions and 6 genes.
The model file names no subsystems; reactions are grouped by the subsystem or pathway that their identifiers have in BiGG, VMH, KEGG or MetaCyc, so a group may be only a fragment of its pathway.
Identifiers like tbh:Tbon_07320 are KEGG genes, often of other species, which seem to stand in for this genome's matching genes.

reaction | equation | compartment | EC | gene rule | PMID
ethylene oxide hydrolase | 1,2-Ethanediol => Ethylene oxide + H2O | cytosol | 3.3.2.10 | tbh:Tbon_07320 | -
cis-1,3-Dichloropropene chlorohydrolase | cis-1,3-Dichloropropene + H2O <=> cis-3-Chloro-2-propene-1-ol + H+ + Cl- | cytosol | 3.8.1.5 | dia:Dtpsy_1592 | -
1,2-Dichloroethane halidohydrolase | Dutch liquid + H2O <=> 2-Chloroethanol + H+ + Cl- | cytosol | 3.8.1.5 | dia:Dtpsy_1592 | -
trans-1,3-Dichloropropene chlorohydrolase | trans-1,3-Dichloropropene + H2O <=> trans-3-Chloro-2-propene-1-ol + H+ + Cl- | cytosol | 3.8.1.5 | dia:Dtpsy_1592 | -
cis-3-Chloro-2-propene-1-ol:NAD+ oxidoreductase | NAD + cis-3-Chloro-2-propene-1-ol <=> cis-3-Chloroallyl aldehyde + NADH + H+ | cytosol | 1.1.1.1 | reh:H16_B1699 or blo:BL1090 or ret:RHE_CH00460 | -
Reduced Ferredoxin:Acetylene Oxidoreductase (Atp-Hydrolysing) | Ethyne + H2O + ATP + H+ + Reducedferredoxin <=> Ethylene + ADP + Phosphate + Oxidizedferredoxin | cytosol | 1.18.6.1 | dai:Desaci_4036 | -

Genes: tbh:Tbon_07320, dia:Dtpsy_1592, reh:H16_B1699, blo:BL1090, ret:RHE_CH00460, dai:Desaci_4036

Subsystem: Chloroalkane and chloroalkene degradation